AGORA2 Burkholderia cenocepacia AU 1054: Lysine metabolism
Organism: Burkholderia cenocepacia AU 1054
24 reactions and 48 genes.

reaction | equation | compartment | EC | gene rule | PMID
Lysine biosynthesis AAA pathway 2/AcetylCoA to Lysine | N2-Acetyl-L-aminoadipyl-delta-phosphate + NADPH => N2-Acetyl-L-aminoadipate semialdehyde + NADP+ + phosphate | cytosol | - | asd or BCEN_RS21900 | -
Lysine biosynthesis AAA pathway 2/AcetylCoA to Lysine | N2-Acetyl-L-aminoadipate semialdehyde + L-glutamate <=> N2-Acetyl-L-lysine + 2-Oxoglutarate | cytosol | - | WP_011546002.1 | -
2-Aminoadipate Transaminase, Irreversible | L-2-aminoadipate(1-) + 2-Oxoglutarate <=> 2-oxoadipate(2-) + L-glutamate | cytosol | 2.6.1.39 | BCEN_RS08655 | -
Acetyl-L,L-diaminopimelate aminotransferase | 2-Oxoglutarate + N6-Acetyl-LL-2,6-diaminoheptanedioate <=> N Acetyl L 2 amino 6 oxopimelate + L-glutamate | cytosol | 2.6.1.- | 331271.8.6658.peg | -
N6-Acetyl-L-lysine:2-oxoglutarate aminotransferase | 2-Oxoglutarate + N6-Acetyl-L-lysine <=> 6-Acetamido-2-oxohexanoate + L-glutamate | cytosol | - | WP_011546002.1 | -
N6-(L-1,3-Dicarboxypropyl)-L-lysine:NAD+ oxidoreductase | H2O + NAD+ + L-saccharopinate(1-) <=> L-allysine + L-glutamate + H+ + NADH | cytosol | - | WP_006481527.1 or WP_011549228.1 or WP_011548639.1 | -
succinyldiaminopimelate transaminase | 2-Oxoglutarate + N-Succinyl-LL-2,6-diaminoheptanedioate <=> L-glutamate + N-Succinyl-2-L-amino-6-oxoheptanedioate | cytosol | 2.6.1.17 | 331271.8.6251_9.peg | -
N2-(D-1-carboxylethyl)-L-lysine:NADP+ oxidoreductase (L-lysine-forming) | H2O + Lysopine + NADP+ <=> H+ + L-lysine + NADPH + Pyruvate | cytosol | - | WP_011544626.1 or BCEN_RS01220 | -
Lysine 2,3-aminomutase (EC 5.4.3.2) | L-lysine <=> (3S)-3,6-Diaminohexanoate | cytosol | 5.4.3.2 | BCEN_RS25175 or WP_011548691.1 | -
lysine decarboxylase | H+ + L-lysine => 1,5-Diaminopentane + CO2 | cytosol | 4.1.1.18 | BCEN_RS09055 or WP_041489406.1 or BCEN_RS21620 | -
L-lysine:oxygen 6-oxidoreductase (deaminating) | H2O + L-lysine + O2 => L-allysine + Hydrogen peroxide + Ammonium | cytosol | - | WP_011547923.1 or WP_011549832.1 or BCEN_RS20975 | -
Lysine racemase | L-lysine <=> D-lysine | cytosol | - | BCEN_RS30530 or BCEN_RS11285 | -
D-2,6-Diaminohexanoic acid 5,6-aminomutase | D-lysine <=> 2,5-Diaminohexanoate | cytosol | - | WP_011544821.1 | -
4-hydroxy-tetrahydrodipicolinate synthase | L-Aspartate 4-semialdehyde + Pyruvate <=> 4-hydroxy-tetrahydrodipicolinate + H2O + H+ | cytosol | - | 331271.8.1603.peg or 331271.8.1632.peg or 331271.8.5119.peg or 331271.8.5436.peg or 331271.8.5952.peg or 331271.8.6182.peg | -
4-hydroxy-tetrahydrodipicolinate reductase | 4-hydroxy-tetrahydrodipicolinate + H+ + NADH <=> H2O + NAD+ + 2,3,4,5-Tetrahydrodipicolinate | cytosol | - | 331271.8.171.peg or 331271.8.3700.peg | -
2,3,4,5-Tetrahydrodipicolinate:NAD+ oxidoreductase | NAD+ + 2,3,4,5-Tetrahydrodipicolinate <=> 2,3-Dihydrodipicolinate + H+ + NADH | cytosol | - | WP_011547343.1 | -
dihydrodipicolinate reductase (NADPH) | 2,3-Dihydrodipicolinate + H+ + NADPH => NADP+ + 2,3,4,5-Tetrahydrodipicolinate | cytosol | 1.3.1.26 | WP_011547343.1 | -
tetrahydrodipicolinate succinylase | H2O + Succinyl-CoA + 2,3,4,5-Tetrahydrodipicolinate => CoA + N-Succinyl-2-L-amino-6-oxoheptanedioate | cytosol | 2.3.1.117 | 331271.8.6250.peg | -
N-acetyl-L,L-diaminopimelate deacetylase | H2O + N6-Acetyl-LL-2,6-diaminoheptanedioate <=> LL-2,6-Diaminoheptanedioate + Acetate | cytosol | 3.5.1.47 | 331271.8.2594_17.peg or 331271.8.5451_17.peg | -
diaminopimelate epimerase | LL-2,6-Diaminoheptanedioate <=> meso-2,6-Diaminoheptanedioate | cytosol | 5.1.1.7 | WP_011548839.1 or BCEN_RS12295 or BCEN_RS26000 or WP_011546458.1 | -
diaminopimelate decarboxylase | meso-2,6-Diaminoheptanedioate + H+ => CO2 + L-lysine | cytosol | 4.1.1.20 | 331271.8.2263_22.peg or 331271.8.3219_22.peg or 331271.8.3229_21.peg or 331271.8.4610_21.peg or 331271.8.4846_21.peg or 331271.8.4913_22.peg or 331271.8.5856_22.peg or 331271.8.830_22.peg | -
HMR 6975 | S-Adenosyl-L-methionine + Peptidyl-L-lysine => Protein N6-Methyl-L-Lysine + S-Adenosyl-L-homocysteine | cytosol | 2.1.1.43 | BCEN_RS02760 | -
S-Adenosyl-L-Methionine:Cytochrome-C-L-Lysine N6-Methyltransferase | Protein N6-Methyl-L-Lysine + S-Adenosyl-L-methionine => Protein N6,N6-dimethyl-L-lysine + S-Adenosyl-L-homocysteine | cytosol | 2.1.1.43 | BCEN_RS02760 | -
succinyl-diaminopimelate desuccinylase | H2O + N-Succinyl-LL-2,6-diaminoheptanedioate => LL-2,6-Diaminoheptanedioate + Succinate | cytosol | 3.5.1.18 | 331271.8.6248.peg | -